One subsystem of YL31 (AGStecher/OMM12-Resource), a genome-scale metabolic model of Flavonifractor plautii: 7 reactions and 2 genes.

- PRPP + Adenine => PPi + H+ + AMP in the cytosol. AMP:diphosphate phospho-D-ribosyltransferase (EC 2.4.2.8), encoded by QQR07478_1.
- PRPP + HYXN => PPi + H+ + IMP in the cytosol. IMP:diphosphate phospho-D-ribosyltransferase (EC 2.4.2.8), encoded by QQR07478_1.
- PRPP + Guanine => PPi + H+ + GMP in the cytosol. GMP:diphosphate 5-phospho-alpha-D-ribosyltransferase (EC 2.4.2.8), encoded by QQR07478_1 or QQR07611_1.
- PRPP + XAN => PPi + H+ + XMP in the cytosol. XMP:pyrophosphate phosphoribosyltransferase (EC 2.4.2.8), encoded by QQR07478_1 or QQR07611_1.
- PRPP + Mercaptopurine <=> PPi + 6-Thioinosine 5'-monophosphate in the cytosol. 6-thioinosine 5'-monophosphate:diphosphate phospho-D-ribosyltransferase (EC 2.4.2.8), encoded by QQR07478_1.
- PRPP + 6-Methylmercaptopurine => PPi + 6-Methylthioinosine-5'-monophosphate in the cytosol. 6-methylthiopurine 5'-monophosphate ribonucleotide:diphosphate phospho-D-ribosyltransferase (EC 2.4.2.8), encoded by QQR07478_1.
- PRPP + Thioguanine <=> PPi + 6-Thioguanosine monophosphate in the cytosol. 6-thioguanosine monophosphate:diphosphate phospho-D-ribosyltransferase (EC 2.4.2.8), encoded by QQR07478_1.

Genes: QQR07478_1, QQR07611_1

Subsystem: guanine and guanosine salvage II